One subsystem of Model Exported from COBRA Toolbox (emilpaulitz/PCM), a genome-scale metabolic model of Arabidopsis thaliana: 4 reactions and 6 genes.

- S-4-Amino-5-oxopentanoate → 5-Aminolevulinate in the chloroplast. (S)-4-Amino-5-oxopentanoate 4,5-aminomutase (EC 5.4.3.8), encoded by GSA-AT or lcl_NC_015441.3_prot_NP_001234690.2_482. Rhea 14265, 14266; KEGG R02272; MetaNetX MNXR99850.
- 2 5-Aminolevulinate → 2 H2O, water + H+, proton + Porphobilinogen in the chloroplast. porphobilinogen synthase (EC 4.2.1.24), encoded by LOC101246744 or lcl_NC_015445.3_prot_XP_004245301.1_1576 or lcl_NC_015445.3_prot_XP_010325190.1_1577. Rhea 24064, 24065; KEGG R00036; MetaNetX MNXR103095.
- H2O, water + 4 Porphobilinogen → 4 Ammonia + Hydroxymethylbilane in the chloroplast. uroporphyrinogen I synthetase d0 (EC 2.5.1.61), encoded by LOC101257684. Rhea 13185, 13186; KEGG R00084; MetaNetX MNXR100658.
- Hydroxymethylbilane ⇌ H2O, water + Uroporphyrinogen_III in the chloroplast. URO-synthase_d0 (EC 4.2.1.75), no gene assigned. Rhea 18965, 18966; KEGG R03165; MetaNetX MNXR105139.

Genes: GSA-AT, lcl_NC_015441.3_prot_NP_001234690.2_482, LOC101246744, lcl_NC_015445.3_prot_XP_004245301.1_1576, lcl_NC_015445.3_prot_XP_010325190.1_1577, LOC101257684

Subsystem: MetaCyc:tetrapyrrole biosynthesis I (from glutamate)